# Biosynthesis of amino acids - Stenotrophomonas lactitubi
KEGG pathway slab01230
Organism: Stenotrophomonas lactitubi (Prokaryotes > Bacteria > other Gammaproteobacteria > Stenotrophomonas)
Derived from the reference map by orthology, which does not show that the pathway is active here.
Only part of this genome's gene assignments is listed here.
Class: Pathway map

This map presents a modular architecture of the biosynthesis pathways of twenty amino acids, which may be viewed as consisting of the core part and its extensions. The core part is the KEGG module for conversion of three-carbon compounds from glyceraldehyde-3P to pyruvate, together with the pathways around serine and glycine. This KEGG module is the most conserved one in the KEGG MODULE database and is found in almost all the completely sequenced genomes. The extensions are the pathways containing the reaction modules RM001, RM033, RM032, and RM002 for biosynthesis of branched-chain amino acids (left) and basic amino acids (bottom), and the pathways for biosynthesis of histidine and aromatic amino acids (top right). It is interesting to note that the so-called essential amino acids that cannot be synthesized in human and other organisms generally appear in these extensions. Furthermore, the bottom extension of basic amino acids appears to be most divergent containing multiple pathways for lysine biosynthesis and multiple gene sets for arginine biosynthesis.

Histidine biosynthesis, PRPP => histidine (module M00026, complete in this genome)
1. 5-Phospho-alpha-D-ribose 1-diphosphate => 1-(5-Phospho-D-ribosyl)-ATP. 1-(5-Phospho-D-ribosyl)-ATP + Diphosphate <=> ATP + 5-Phospho-alpha-D-ribose 1-diphosphate (R01071, EC 2.4.2.17). Catalysed by ATP phosphoribosyltransferase: hisG (AB9L18_11365).
2. 1-(5-Phospho-D-ribosyl)-ATP => Phosphoribosyl-AMP. 1-(5-Phospho-D-ribosyl)-ATP + H2O <=> Phosphoribosyl-AMP + Diphosphate (R04035, EC 3.6.1.31). Catalysed by phosphoribosyl-AMP cyclohydrolase / phosphoribosyl-ATP pyrophosphohydrolase: hisIE (AB9L18_11330).
3. Phosphoribosyl-AMP => 5-(5-Phospho-D-ribosylaminoformimino)-1-(5-phosphoribosyl)-imidazole-4-carboxamide. Phosphoribosyl-AMP + H2O <=> 5-(5-Phospho-D-ribosylaminoformimino)-1-(5-phosphoribosyl)-imidazole-4-carboxamide (R04037, EC 3.5.4.19). Catalysed by phosphoribosyl-AMP cyclohydrolase / phosphoribosyl-ATP pyrophosphohydrolase: hisIE.
4. 5-(5-Phospho-D-ribosylaminoformimino)-1-(5-phosphoribosyl)-imidazole-4-carboxamide <=> N-(5'-Phospho-D-1'-ribulosylformimino)-5-amino-1-(5''-phospho-D-ribosyl)-4-imidazolecarboxamide (R04640, EC 5.3.1.16). Catalysed by phosphoribosylformimino-5-aminoimidazole carboxamide ribotide isomerase: hisA (AB9L18_11340).
5. N-(5'-Phospho-D-1'-ribulosylformimino)-5-amino-1-(5''-phospho-D-ribosyl)-4-imidazolecarboxamide => D-erythro-1-(Imidazol-4-yl)glycerol 3-phosphate. N-(5'-Phospho-D-1'-ribulosylformimino)-5-amino-1-(5''-phospho-D-ribosyl)-4-imidazolecarboxamide + L-Glutamine <=> D-erythro-1-(Imidazol-4-yl)glycerol 3-phosphate + 1-(5'-Phosphoribosyl)-5-amino-4-imidazolecarboxamide + L-Glutamate (R04558, EC 4.3.2.10). Catalysed by imidazole glycerol-phosphate synthase subunit HisF: hisF (AB9L18_11335); imidazole glycerol-phosphate synthase subunit HisH: hisH (AB9L18_11345).
6. D-erythro-1-(Imidazol-4-yl)glycerol 3-phosphate => 3-(Imidazol-4-yl)-2-oxopropyl phosphate. D-erythro-1-(Imidazol-4-yl)glycerol 3-phosphate <=> 3-(Imidazol-4-yl)-2-oxopropyl phosphate + H2O (R03457, EC 4.2.1.19). Catalysed by imidazoleglycerol-phosphate dehydratase / histidinol-phosphatase: hisB (AB9L18_11350).
7. 3-(Imidazol-4-yl)-2-oxopropyl phosphate => L-Histidinol phosphate. Reaction R03243.
8. L-Histidinol phosphate => L-Histidinol. L-Histidinol phosphate + H2O <=> L-Histidinol + Orthophosphate (R03013, EC 3.1.3.15). Catalysed by imidazoleglycerol-phosphate dehydratase / histidinol-phosphatase: hisB.
9. L-Histidinol => L-Histidinal. L-Histidinol + NAD+ <=> L-Histidinal + NADH + H+ (R03012, EC 1.1.1.23). Catalysed by histidinol dehydrogenase: hisD (AB9L18_11360).
10. L-Histidinal => L-Histidine. L-Histidinal + H2O + NAD+ <=> L-Histidine + NADH + H+ (R01163, EC 1.1.1.23). Catalysed by histidinol dehydrogenase: hisD.

Valine/isoleucine biosynthesis, pyruvate => valine / 2-oxobutanoate => isoleucine (module M00019, complete in this genome)
1. Pyruvate => (S)-2-Acetolactate. Reaction R00226.
2. (S)-2-Acetolactate <=> 3-Hydroxy-3-methyl-2-oxobutanoic acid (R05071, EC 1.1.1.86). Catalysed by ketol-acid reductoisomerase: ilvC (AB9L18_03665).
3. 3-Hydroxy-3-methyl-2-oxobutanoic acid => (R)-2,3-Dihydroxy-3-methylbutanoate. (R)-2,3-Dihydroxy-3-methylbutanoate + NADP+ <=> 3-Hydroxy-3-methyl-2-oxobutanoic acid + NADPH + H+ (R04440, EC 1.1.1.86). Catalysed by ketol-acid reductoisomerase: ilvC.
  Alternative to steps 2-3: (S)-2-Acetolactate => (R)-2,3-Dihydroxy-3-methylbutanoate. (R)-2,3-Dihydroxy-3-methylbutanoate + NADP+ <=> (S)-2-Acetolactate + NADPH + H+ (R04439, EC 1.1.1.86). Catalysed by ketol-acid reductoisomerase: ilvC.
4. (R)-2,3-Dihydroxy-3-methylbutanoate => 3-Methyl-2-oxobutanoic acid. (R)-2,3-Dihydroxy-3-methylbutanoate <=> 3-Methyl-2-oxobutanoic acid + H2O (R04441, EC 4.2.1.9). Catalysed by dihydroxy-acid dehydratase: ilvD (AB9L18_00775).
5. 3-Methyl-2-oxobutanoic acid <=> L-Valine. Reaction R01214.
6. New starting compound: 2-Oxobutanoate => (S)-2-Aceto-2-hydroxybutanoate. Reaction R08648.
7. (S)-2-Aceto-2-hydroxybutanoate <=> (R)-3-Hydroxy-3-methyl-2-oxopentanoate (R05069, EC 1.1.1.86). Catalysed by ketol-acid reductoisomerase: ilvC.
8. (R)-3-Hydroxy-3-methyl-2-oxopentanoate => (R)-2,3-Dihydroxy-3-methylpentanoate. (R)-2,3-Dihydroxy-3-methylpentanoate + NADP+ <=> (R)-3-Hydroxy-3-methyl-2-oxopentanoate + NADPH + H+ (R05068, EC 1.1.1.86). Catalysed by ketol-acid reductoisomerase: ilvC.
9. (R)-2,3-Dihydroxy-3-methylpentanoate => (S)-3-Methyl-2-oxopentanoic acid. (R)-2,3-Dihydroxy-3-methylpentanoate <=> (S)-3-Methyl-2-oxopentanoic acid + H2O (R05070, EC 4.2.1.9). Catalysed by dihydroxy-acid dehydratase: ilvD.
10. (S)-3-Methyl-2-oxopentanoic acid <=> L-Isoleucine. Reaction R02199.

Glycolysis, core module involving three-carbon compounds (module M00002, complete in this genome)
1. Glycerone phosphate <=> D-Glyceraldehyde 3-phosphate. D-Glyceraldehyde 3-phosphate <=> Glycerone phosphate (R01015, EC 5.3.1.1). Catalysed by triosephosphate isomerase (TIM): tpiA (AB9L18_06255).
2. D-Glyceraldehyde 3-phosphate <=> 3-Phospho-D-glyceroyl phosphate. D-Glyceraldehyde 3-phosphate + Orthophosphate + NAD+ <=> 3-Phospho-D-glyceroyl phosphate + NADH + H+ (R01061, EC 1.2.1.12). Catalysed by glyceraldehyde 3-phosphate dehydrogenase (phosphorylating): gap (AB9L18_04190).
3. 3-Phospho-D-glyceroyl phosphate <=> 3-Phospho-D-glycerate. ATP + 3-Phospho-D-glycerate <=> ADP + 3-Phospho-D-glyceroyl phosphate (R01512, EC 2.7.2.3). Catalysed by phosphoglycerate kinase: AB9L18_04205.
4. 3-Phospho-D-glycerate <=> 2-Phospho-D-glycerate. 2-Phospho-D-glycerate <=> 3-Phospho-D-glycerate (R01518, EC 5.4.2.11). Catalysed by 2,3-bisphosphoglycerate-dependent phosphoglycerate mutase: gpmA (AB9L18_14260).
5. 2-Phospho-D-glycerate <=> Phosphoenolpyruvate. 2-Phospho-D-glycerate <=> Phosphoenolpyruvate + H2O (R00658, EC 4.2.1.11). Catalysed by enolase 1/2/3: eno (AB9L18_12925).
6. Phosphoenolpyruvate => Pyruvate. ATP + Pyruvate <=> ADP + Phosphoenolpyruvate (R00200, EC 2.7.1.40). Catalysed by pyruvate kinase: pyk (AB9L18_04215).

Shikimate pathway, phosphoenolpyruvate + erythrose-4P => chorismate (module M00022, complete in this genome)
1. Phosphoenolpyruvate + D-Erythrose 4-phosphate => 2-Dehydro-3-deoxy-D-arabino-heptonate 7-phosphate. Reaction R01826.
2. 2-Dehydro-3-deoxy-D-arabino-heptonate 7-phosphate => 3-Dehydroquinate. 2-Dehydro-3-deoxy-D-arabino-heptonate 7-phosphate <=> 3-Dehydroquinate + Orthophosphate (R03083, EC 4.2.3.4). Catalysed by 3-dehydroquinate synthase: aroB (AB9L18_05130).
3. 3-Dehydroquinate => 3-Dehydroshikimate. 3-Dehydroquinate <=> 3-Dehydroshikimate + H2O (R03084, EC 4.2.1.10). Catalysed by 3-dehydroquinate dehydratase II: aroQ (AB9L18_02050).
4. 3-Dehydroshikimate => Shikimate. Shikimate + NADP+ <=> 3-Dehydroshikimate + NADPH + H+ (R02413, EC 1.1.1.25). Catalysed by shikimate dehydrogenase: aroE (AB9L18_00755).
5. Shikimate => Shikimate 3-phosphate. Reaction R02412.
6. Shikimate 3-phosphate => 5-O-(1-Carboxyvinyl)-3-phosphoshikimate. Phosphoenolpyruvate + Shikimate 3-phosphate <=> Orthophosphate + 5-O-(1-Carboxyvinyl)-3-phosphoshikimate (R03460, EC 2.5.1.19). Catalysed by 3-phosphoshikimate 1-carboxyvinyltransferase: aroA (AB9L18_07770).
7. 5-O-(1-Carboxyvinyl)-3-phosphoshikimate => Chorismate. 5-O-(1-Carboxyvinyl)-3-phosphoshikimate <=> Chorismate + Orthophosphate (R01714, EC 4.2.3.5). Catalysed by chorismate synthase: aroC (AB9L18_06135).

Lysine biosynthesis, succinyl-DAP pathway, aspartate => lysine (module M00016, complete in this genome)
1. L-Aspartate => 4-Phospho-L-aspartate. ATP + L-Aspartate <=> ADP + 4-Phospho-L-aspartate (R00480, EC 2.7.2.4). Catalysed by bifunctional aspartokinase / homoserine dehydrogenase 1: thrA (AB9L18_11400).
2. 4-Phospho-L-aspartate => L-Aspartate 4-semialdehyde. Reaction R02291.
3. L-Aspartate 4-semialdehyde => (2S,4S)-4-Hydroxy-2,3,4,5-tetrahydrodipicolinate. L-Aspartate 4-semialdehyde + Pyruvate <=> (2S,4S)-4-Hydroxy-2,3,4,5-tetrahydrodipicolinate + H2O (R10147, EC 4.3.3.7). Catalysed by 4-hydroxy-tetrahydrodipicolinate synthase: dapA (AB9L18_12640).
4. (2S,4S)-4-Hydroxy-2,3,4,5-tetrahydrodipicolinate => 2,3,4,5-Tetrahydrodipicolinate. Reaction R04198 or R04199.
5. 2,3,4,5-Tetrahydrodipicolinate => N-Succinyl-2-L-amino-6-oxoheptanedioate. Succinyl-CoA + 2,3,4,5-Tetrahydrodipicolinate + H2O <=> CoA + N-Succinyl-2-L-amino-6-oxoheptanedioate (R04365, EC 2.3.1.117). Catalysed by 2,3,4,5-tetrahydropyridine-2,6-dicarboxylate N-succinyltransferase: dapD (AB9L18_13840).
6. N-Succinyl-2-L-amino-6-oxoheptanedioate => N-Succinyl-LL-2,6-diaminoheptanedioate. Reaction R04475.
7. N-Succinyl-LL-2,6-diaminoheptanedioate => LL-2,6-Diaminoheptanedioate. N-Succinyl-LL-2,6-diaminoheptanedioate + H2O <=> Succinate + LL-2,6-Diaminoheptanedioate (R02734, EC 3.5.1.18). Catalysed by succinyl-diaminopimelate desuccinylase: dapE (AB9L18_13830).
8. LL-2,6-Diaminoheptanedioate <=> meso-2,6-Diaminoheptanedioate (R02735, EC 5.1.1.7). Catalysed by diaminopimelate epimerase: dapF (AB9L18_02900).
9. meso-2,6-Diaminoheptanedioate => L-Lysine. Reaction R00451.

Tryptophan biosynthesis, chorismate => tryptophan (module M00023, complete in this genome)
1. Chorismate => Anthranilate. Chorismate + Ammonia <=> Anthranilate + Pyruvate + H2O (R00985, EC 4.1.3.27). Catalysed by anthranilate synthase component I: trpE (AB9L18_01670); anthranilate synthase component II: AB9L18_01680. Alternatively: Chorismate + L-Glutamine <=> Anthranilate + Pyruvate + L-Glutamate (R00986, EC 4.1.3.27). Catalysed by anthranilate synthase component I: trpE; anthranilate synthase component II: AB9L18_01680.
2. Anthranilate => N-(5-Phospho-D-ribosyl)anthranilate. Reaction R01073.
3. N-(5-Phospho-D-ribosyl)anthranilate => 1-(2-Carboxyphenylamino)-1-deoxy-D-ribulose 5-phosphate. Reaction R03509.
4. 1-(2-Carboxyphenylamino)-1-deoxy-D-ribulose 5-phosphate => Indoleglycerol phosphate. 1-(2-Carboxyphenylamino)-1-deoxy-D-ribulose 5-phosphate <=> Indoleglycerol phosphate + CO2 + H2O (R03508, EC 4.1.1.48). Catalysed by indole-3-glycerol phosphate synthase: trpC (AB9L18_01690).
5. Indoleglycerol phosphate => L-Tryptophan. L-Serine + Indoleglycerol phosphate <=> L-Tryptophan + D-Glyceraldehyde 3-phosphate + H2O (R02722, EC 4.2.1.20). Catalysed by tryptophan synthase alpha chain: trpA (AB9L18_06215).

Pentose phosphate pathway, non-oxidative phase, fructose-6P => ribose-5P (module M00007, complete in this genome)
1. D-Fructose 6-phosphate + D-Glyceraldehyde 3-phosphate <=> D-Erythrose 4-phosphate + D-Xylulose 5-phosphate (R01067, EC 2.2.1.1). Catalysed by transketolase: tkt (AB9L18_04140).
2. D-Erythrose 4-phosphate + D-Fructose 6-phosphate <=> Sedoheptulose 7-phosphate + D-Glyceraldehyde 3-phosphate. Reaction R08575.
3. Sedoheptulose 7-phosphate + D-Glyceraldehyde 3-phosphate <=> D-Ribose 5-phosphate + D-Xylulose 5-phosphate (R01641, EC 2.2.1.1). Catalysed by transketolase: tkt.
4. D-Xylulose 5-phosphate <=> D-Ribulose 5-phosphate. D-Ribulose 5-phosphate <=> D-Xylulose 5-phosphate (R01529, EC 5.1.3.1). Catalysed by ribulose-phosphate 3-epimerase: rpe (AB9L18_01640).
5. D-Ribulose 5-phosphate <=> D-Ribose 5-phosphate. D-Ribose 5-phosphate <=> D-Ribulose 5-phosphate (R01056, EC 5.3.1.6). Catalysed by ribose 5-phosphate isomerase A: rpiA (AB9L18_03885).

Citrate cycle, first carbon oxidation, oxaloacetate => 2-oxoglutarate (module M00010, complete in this genome)
1. Oxaloacetate + Acetyl-CoA => Citrate. Citrate + CoA <=> Acetyl-CoA + H2O + Oxaloacetate (R00351, EC 2.3.3.5). Catalysed by 2-methylcitrate synthase: prpC (AB9L18_05175).
2. Citrate => Isocitrate. Citrate <=> cis-Aconitate + H2O (R01325, EC 4.2.1.3). Catalysed by aconitate hydratase 2 / 2-methylisocitrate dehydratase: acnB (AB9L18_10955); aconitate hydratase A / 2-methylisocitrate dehydratase: acnA (AB9L18_10975). Then: Isocitrate <=> cis-Aconitate + H2O (R01900, EC 4.2.1.3). Catalysed by aconitate hydratase 2 / 2-methylisocitrate dehydratase: acnB; aconitate hydratase A / 2-methylisocitrate dehydratase: acnA. Alternatively: Citrate <=> Isocitrate (R01324, EC 4.2.1.3). Catalysed by aconitate hydratase 2 / 2-methylisocitrate dehydratase: acnB; aconitate hydratase A / 2-methylisocitrate dehydratase: acnA.
3. Isocitrate => 2-Oxoglutarate. Isocitrate + NADP+ <=> Oxalosuccinate + NADPH + H+ (R01899, EC 1.1.1.42). Catalysed by isocitrate dehydrogenase: AB9L18_01875. Then: Oxalosuccinate <=> 2-Oxoglutarate + CO2 (R00268, EC 1.1.1.42). Catalysed by isocitrate dehydrogenase: AB9L18_01875. Alternatively: Isocitrate + NADP+ <=> 2-Oxoglutarate + CO2 + NADPH + H+ (R00267, EC 1.1.1.42). Catalysed by isocitrate dehydrogenase: AB9L18_01875.

Phenylalanine biosynthesis, chorismate => phenylpyruvate => phenylalanine (module M00024, complete in this genome)
1. Chorismate <=> Prephenate (R01715, EC 5.4.99.5). Catalysed by chorismate mutase / prephenate dehydratase: pheA (AB9L18_07765).
2. Prephenate => Phenylpyruvate. Prephenate <=> Phenylpyruvate + H2O + CO2 (R01373, EC 4.2.1.51). Catalysed by chorismate mutase / prephenate dehydratase: pheA.
3. Phenylpyruvate => L-Phenylalanine. Reaction R00694.

Proline biosynthesis, glutamate => proline (module M00015, complete in this genome)
1. L-Glutamate => L-Glutamyl 5-phosphate. ATP + L-Glutamate <=> ADP + L-Glutamyl 5-phosphate (R00239, EC 2.7.2.11). Catalysed by glutamate 5-kinase: proB (AB9L18_06845).
2. L-Glutamyl 5-phosphate => L-Glutamate 5-semialdehyde. Reaction R03313.
3. L-Glutamate 5-semialdehyde => (S)-1-Pyrroline-5-carboxylate. L-Glutamate 5-semialdehyde <=> (S)-1-Pyrroline-5-carboxylate + H2O (R03314). Non-enzymatic.
4. (S)-1-Pyrroline-5-carboxylate => L-Proline. L-Proline + NADP+ <=> (S)-1-Pyrroline-5-carboxylate + NADPH + H+ (R01251, EC 1.5.1.2). Catalysed by pyrroline-5-carboxylate reductase: proC (AB9L18_15620).

Threonine biosynthesis, aspartate => homoserine => threonine (module M00018, partly present)
1. L-Aspartate => 4-Phospho-L-aspartate. Reaction R00480 (thrA), as in step 1 of module M00016.
2. 4-Phospho-L-aspartate => L-Aspartate 4-semialdehyde. Reaction R02291.
3. L-Aspartate 4-semialdehyde => L-Homoserine. L-Homoserine + NAD+ <=> L-Aspartate 4-semialdehyde + NADH + H+ (R01773, EC 1.1.1.3). Catalysed by bifunctional aspartokinase / homoserine dehydrogenase 1: thrA. Alternatively: L-Homoserine + NADP+ <=> L-Aspartate 4-semialdehyde + NADPH + H+ (R01775, EC 1.1.1.3). Catalysed by bifunctional aspartokinase / homoserine dehydrogenase 1: thrA.
4. L-Homoserine => O-Phospho-L-homoserine. Reaction R01771.
5. O-Phospho-L-homoserine => L-Threonine. O-Phospho-L-homoserine + H2O <=> L-Threonine + Orthophosphate (R01466, EC 4.2.3.1). Catalysed by threonine synthase: thrC (AB9L18_11390).

Urea cycle (module M00029, partly present)
1. Ammonia => Carbamoyl phosphate. Reaction R00149.
2. Carbamoyl phosphate + L-Ornithine => L-Citrulline. Reaction R01398.
3. L-Citrulline + L-Aspartate => N-(L-Arginino)succinate. ATP + L-Citrulline + L-Aspartate <=> AMP + Diphosphate + N-(L-Arginino)succinate (R01954, EC 6.3.4.5). Catalysed by argininosuccinate synthase: AB9L18_06810.
4. N-(L-Arginino)succinate => L-Arginine + Fumarate. N-(L-Arginino)succinate <=> Fumarate + L-Arginine (R01086, EC 4.3.2.1). Catalysed by argininosuccinate lyase: argH (AB9L18_06835).
5. L-Arginine => L-Ornithine + Urea. L-Arginine + H2O <=> L-Ornithine + Urea (R00551, EC 3.5.3.1). Catalysed by arginase: rocF (AB9L18_19065).

Isoleucine biosynthesis, pyruvate => 2-oxobutanoate (module M00535, partly present)
1. Pyruvate => (R)-2-Methylmalate. Reaction R07399.
2. (R)-2-Methylmalate => 2-Methylmaleate. (R)-2-Methylmalate <=> 2-Methylmaleate + H2O (R03896, EC 4.2.1.35). Catalysed by 3-isopropylmalate/(R)-2-methylmalate dehydratase large subunit: leuC (AB9L18_03635); 3-isopropylmalate/(R)-2-methylmalate dehydratase small subunit: leuD (AB9L18_03630).
3. 2-Methylmaleate => D-erythro-3-Methylmalate. 2-Methylmaleate + H2O <=> D-erythro-3-Methylmalate (R03898, EC 4.2.1.35). Catalysed by 3-isopropylmalate/(R)-2-methylmalate dehydratase large subunit: leuC; 3-isopropylmalate/(R)-2-methylmalate dehydratase small subunit: leuD.
4. D-erythro-3-Methylmalate => 2-Oxobutanoate. 2-Oxobutanoate + CO2 + NADH + H+ <=> D-erythro-3-Methylmalate + NAD+ (R00994, EC 1.1.1.85). Catalysed by 3-isopropylmalate dehydrogenase: leuB (AB9L18_03625).

Serine biosynthesis, glycerate-3P => serine (module M00020, partly present)
1. 3-Phospho-D-glycerate <=> 3-Phosphonooxypyruvate. 3-Phospho-D-glycerate + NAD+ <=> 3-Phosphonooxypyruvate + NADH + H+ (R01513, EC 1.1.1.95). Catalysed by D-3-phosphoglycerate dehydrogenase / 2-oxoglutarate reductase: serA (AB9L18_11215).
2. 3-Phosphonooxypyruvate <=> O-Phospho-L-serine. O-Phospho-L-serine + 2-Oxoglutarate <=> 3-Phosphonooxypyruvate + L-Glutamate (R04173, EC 2.6.1.52). Catalysed by phosphoserine aminotransferase: serC (AB9L18_07760).
3. O-Phospho-L-serine => L-Serine. Reaction R00582.

Further reactions
  N-Acetyl-L-glutamate 5-phosphate => N-Acetyl-L-glutamate 5-semialdehyde. N-Acetyl-L-glutamate 5-semialdehyde + Orthophosphate + NADP+ <=> N-Acetyl-L-glutamate 5-phosphate + NADPH + H+ (R03443, EC 1.2.1.38). Catalysed by N-acetyl-gamma-glutamyl-phosphate reductase: argC (AB9L18_06830).
  L-Methionine => S-Adenosyl-L-methionine. Orthophosphate + Diphosphate + S-Adenosyl-L-methionine <=> ATP + L-Methionine + H2O (R00177, EC 2.5.1.6). Catalysed by S-adenosylmethionine synthetase: metK (AB9L18_17035).
  L-Arogenate => L-Phenylalanine. L-Arogenate <=> L-Phenylalanine + H2O + CO2 (R00691, EC 4.2.1.51). Catalysed by chorismate mutase / prephenate dehydratase: pheA.
  3-Methyl-2-oxobutanoic acid => alpha-Isopropylmalate. alpha-Isopropylmalate + CoA <=> Acetyl-CoA + 3-Methyl-2-oxobutanoic acid + H2O (R01213, EC 2.3.3.13). Catalysed by 2-isopropylmalate synthase: AB9L18_03645.
  alpha-Isopropylmalate => (2R,3S)-3-Isopropylmalate. (2R,3S)-3-Isopropylmalate <=> alpha-Isopropylmalate (R10170, EC 4.2.1.33). Catalysed by 3-isopropylmalate/(R)-2-methylmalate dehydratase large subunit: leuC; 3-isopropylmalate/(R)-2-methylmalate dehydratase small subunit: leuD.
  (2R,3S)-3-Isopropylmalate => 4-Methyl-2-oxopentanoate. (2R,3S)-3-Isopropylmalate + NAD+ <=> 4-Methyl-2-oxopentanoate + CO2 + NADH + H+ (R10052, EC 1.1.1.85). Catalysed by 3-isopropylmalate dehydrogenase: leuB.
  L-Aspartate => L-Asparagine. ATP + L-Aspartate + L-Glutamine + H2O <=> AMP + Diphosphate + L-Asparagine + L-Glutamate (R00578, EC 6.3.5.4). Catalysed by asparagine synthase (glutamine-hydrolysing): asnB (AB9L18_07260), asnB (AB9L18_13820), asnB (AB9L18_17795).
  L-Glutamine => L-Glutamate. 2 L-Glutamate + NADP+ <=> L-Glutamine + 2-Oxoglutarate + NADPH + H+ (R00114, EC 1.4.1.13). Catalysed by glutamate synthase (NADPH) large chain: gltB (AB9L18_20045).
  Glycine <=> L-Serine. 5,10-Methylenetetrahydrofolate + Glycine + H2O <=> Tetrahydrofolate + L-Serine (R00945, EC 2.1.2.1). Catalysed by glycine hydroxymethyltransferase: glyA (AB9L18_17355).
  (S)-1-Pyrroline-5-carboxylate => L-Proline. L-Proline + NAD+ <=> (S)-1-Pyrroline-5-carboxylate + NADH + H+ (R01248, EC 1.5.1.2). Catalysed by pyrroline-5-carboxylate reductase: proC.
  L-Phenylalanine => L-Tyrosine. Tetrahydrobiopterin + L-Phenylalanine + Oxygen <=> Dihydrobiopterin + L-Tyrosine + H2O (R01795, EC 1.14.16.1). Catalysed by phenylalanine-4-hydroxylase: phhA (AB9L18_20210).
  L-Histidinol => L-Histidine. L-Histidinol + 2 NAD+ + H2O <=> L-Histidine + 2 NADH + 2 H+ (R01158, EC 1.1.1.23). Catalysed by histidinol dehydrogenase: hisD.

Modules complete in this genome
  Valine/isoleucine biosynthesis, pyruvate => valine / 2-oxobutanoate => isoleucine (M00019)
  Shikimate pathway, phosphoenolpyruvate + erythrose-4P => chorismate (M00022)
  Tryptophan biosynthesis, chorismate => tryptophan (M00023)
  Phenylalanine biosynthesis, chorismate => phenylpyruvate => phenylalanine (M00024)
  Tyrosine biosynthesis, chorismate => HPP => tyrosine (M00025)
  Histidine biosynthesis, PRPP => histidine (M00026)
  Ornithine biosynthesis, glutamate => ornithine (M00028)
  Citrate cycle, first carbon oxidation, oxaloacetate => 2-oxoglutarate (M00010)
  Glycolysis, core module involving three-carbon compounds (M00002)
  Pentose phosphate pathway, non-oxidative phase, fructose-6P => ribose-5P (M00007)
  Proline biosynthesis, glutamate => proline (M00015)
  Lysine biosynthesis, succinyl-DAP pathway, aspartate => lysine (M00016)
  Isoleucine biosynthesis, threonine => 2-oxobutanoate => isoleucine (M00570)
  Leucine biosynthesis, 2-oxoisovalerate => 2-oxoisocaproate (M00432)
  Arginine biosynthesis, glutamate => acetylcitrulline => arginine (M00845)
